One subsystem of Model Exported from COBRA Toolbox (CarolinSchulte/bacteroid-metabolism), a genome-scale metabolic model of an organism or community that the file does not name: 3 reactions and 3 genes.

- ATP + L-Glutamate + L-Cysteine → ADP + Phosphate + H+ + gamma-Glutamylcysteine in the cytosol_0. glutamate-cysteine ligase (EC 6.3.2.2), encoded by RL_RS04470. GshA detected in bacteroid proteome; Pea bacteroids contain high levels of glutathione according to Moran et al. 2000 and Matamoros et al. 2012
- ATP + Glycine + gamma-Glutamylcysteine → ADP + Phosphate + GSH + H+ in the cytosol_0. glutathione synthase (EC 6.3.2.3), encoded by RL_RS01765. Pea bacteroids contain high levels of glutathione according to Moran et al. 2000 and Matamoros et al. 2012; GshB detected in bacteroid proteome
- NADP + 2 GSH ⇌ NADPH + H+ + Oxidized glutathione in the cytosol_0. glutathione reductase (EC 1.8.1.7), encoded by RL_RS13915. Pea bacteroids contain high levels of glutathione according to Moran et al. 2000 and Matamoros et al. 2012; Gor detected in bacteroid proteome

Genes: RL_RS13915, RL_RS01765, RL_RS04470

Subsystem: Glutathione metabolism